# Cardiolipin Biosynthesis CL(16:0/18:0/20:4(5Z,8Z,11Z,14Z)/18:0) (SMP0077332, PW078348)

Organism: Bos taurus
Category: Metabolic

## Summary
Cardiolipin (CL) is an important component of the inner mitochondrial membrane where it constitutes about 20% of the total lipid composition. It is essential for the optimal function of numerous enzymes that are involved in mitochondrial energy metabolism. (Wikipedia) Cardiolipin biosynthesis occurs mainly in the mitochondria, but there also exists an alternative synthesis route for CDP-diacylglycerol that takes place in the endoplasmic reticulum. This second route may supplement this pathway. All membrane-localized enzymes are coloured dark green in the image. First, dihydroxyacetone phosphate (or glycerone phosphate) from glycolysis is used by the cytosolic enzyme glycerol-3-phosphate dehydrogenase [NAD(+)] to synthesize sn-glycerol 3-phosphate. Second, the mitochondrial outer membrane enzyme glycerol-3-phosphate acyltransferase esterifies an acyl-group to the sn-1 position of sn-glycerol 3-phosphate to form 1-acyl-sn-glycerol 3-phosphate (lysophosphatidic acid or LPA). Third, the enzyme 1-acyl-sn-glycerol-3-phosphate acyltransferase converts LPA into phosphatidic acid (PA or 1,2-diacyl-sn-glycerol 3-phosphate) by esterifying an acyl-group to the sn-2 position of the glycerol backbone. PA is then transferred to the inner mitochondrial membrane to continue cardiolipin synthesis. Fourth, magnesium-dependent phosphatidate cytidylyltransferase catalyzes the conversion of PA into CDP-diacylglycerol. Fifth, CDP-diacylglycerol--glycerol-3-phosphate 3-phosphatidyltransferase synthesizes phosphatidylglycerophosphate (PGP). Sixth, phosphatidylglycerophosphatase and protein-tyrosine phosphatase dephosphorylates PGP to form phosphatidylglycerol (PG). Last, cardiolipin synthase catalyzes the synthesis of cardiolipin by transferring a phosphatidyl group from a second CDP-diacylglycerol to PG. It requires a divalent metal cation cofactor.

## Proteins
Glycerol-3-phosphate dehydrogenase [NAD(+)], cytoplasmic (GPD1, Q5EA88); Phosphatidate cytidylyltransferase 2 (CDS2, A0JNC1); Dihydroxyacetone phosphate acyltransferase (GNPAT, A4IF87); CDP-diacylglycerol--glycerol-3-phosphate 3-phosphatidyltransferase, mitochondrial (PGS1, Q2KJ28); CRLS1 protein (CRLS1, A5PJS7); Protein tyrosine phosphatase, mitochondrial 1 (PTPMT1, Q2NKZ7); 1-acyl-sn-glycerol-3-phosphate acyltransferase delta (AGPAT4, Q5E9R2)

## Metabolites
CDP-DG(16:0/18:0); CDP-DG(20:4(5Z,8Z,11Z,14Z)/18:0); CL(16:0/18:0/20:4(5Z,8Z,11Z,14Z)/18:0); Coenzyme A; Cytidine monophosphate; Cytidine triphosphate; Dihydroxyacetone phosphate; Glycerol 3-phosphate; Hydrogen Ion; LPA(16:0/0:0); NAD; NADH; PA(16:0/18:0); PG(16:0/18:0); PGP(16:0/18:0); Palmityl-CoA; Phosphate; Pyrophosphate; Stearoyl-CoA; Water

## Reactions
1. NADH + Dihydroxyacetone phosphate + Hydrogen Ion => NAD + Glycerol 3-phosphate; catalysed by Glycerol-3-phosphate dehydrogenase [NAD(+)], cytoplasmic (GPD1)
2. Palmityl-CoA + Glycerol 3-phosphate => Coenzyme A + LPA(16:0/0:0); catalysed by Dihydroxyacetone phosphate acyltransferase (GNPAT)
3. Stearoyl-CoA + LPA(16:0/0:0) => Coenzyme A + PA(16:0/18:0); catalysed by 1-acyl-sn-glycerol-3-phosphate acyltransferase delta (AGPAT4)
4. Transport: PA(16:0/18:0) [Mitochondrial Outer Membrane] => PA(16:0/18:0) [Mitochondrial Inner Membrane]
5. Cytidine triphosphate + PA(16:0/18:0) => CDP-DG(16:0/18:0) + Pyrophosphate; catalysed by Phosphatidate cytidylyltransferase 2 (CDS2); EC 2.7.7.41
6. CDP-DG(16:0/18:0) + Glycerol 3-phosphate => Cytidine monophosphate + PGP(16:0/18:0); catalysed by CDP-diacylglycerol--glycerol-3-phosphate 3-phosphatidyltransferase, mitochondrial (PGS1); EC 2.7.8.5
7. Water + PGP(16:0/18:0) => PG(16:0/18:0) + Phosphate; catalysed by Protein tyrosine phosphatase, mitochondrial 1 (PTPMT1)
8. CDP-DG(20:4(5Z,8Z,11Z,14Z)/18:0) + PG(16:0/18:0) => Cytidine monophosphate + CL(16:0/18:0/20:4(5Z,8Z,11Z,14Z)/18:0); catalysed by CRLS1 protein (CRLS1)

## Linked pathways
Glycolysis via Dihydroxyacetone phosphate